peptidoglycan biosynthesis IV (Enterococcus faecium) in an organism or community that the file does not name
Subsystem of 4_gapfilling_aucome (AuReMe/MeneVal), a genome-scale metabolic model of an organism or community that the file does not name. It holds 5 reactions and 11 genes.

- 2 ditrans,octacis-undecaprenyldiphospho-N-acetyl-(N-acetylglucosaminyl)muramoyl-L-alanyl-γ-D-isoglutaminyl-N-(β-D-asparaginyl)-L-lysyl-D-alanyl-D-alanine → H+ + a peptidoglycan dimer (E. faeciums) + di-trans,octa-cis-undecaprenyl diphosphate in the cytosol. RXN-11350, encoded by (c0183) or (c3968) or (c0102) or (c4166).
- H+ + 2 a peptidoglycan dimer (E. faeciums) → a peptidoglycan tetramer with a D,D cross-link (Enterococcus faecium) + D-alanine in the cytosol. Penicillin-binding protein 6B precursor, encoded by (c0722) or (c3939) or (c0924) or (c2452) or (c2538).
- UDP-N-acetyl-α-D-muramoyl-L-alanyl-γ-D-glutamyl-L-lysyl-D-alanyl-D-alanine + di-trans,octa-cis-undecaprenyl phosphate ⇌ undecaprenyl-diphospho-N-acetylmuramoyl-L-alanyl-γ-D-glutamyl-L-lysyl- D-alanyl-D-alanine + UMP in the cytosol. Phospho-N-acetylmuramoyl-pentapeptide- transferase, encoded by c0105.
- undecaprenyl-diphospho-N-acetylmuramoyl-L-alanyl-γ-D-glutamyl-L-lysyl- D-alanyl-D-alanine + UDP-N-acetyl-α-D-glucosamine → H+ + ditrans,octacis-undecaprenyldiphospho-N-acetyl-(N-acetyl-β-D-glucosaminyl)muramoyl-L-alanyl-γ-D-glutamyl-L-lysyl-D-alanyl-D-alanine + UDP in the cytosol. UDP-N-acetylglucosamine--N-acetylmuramyl- (Pentapeptide) pyrophosphoryl-undecaprenol N-acetylglucosamine transferase, encoded by c0108.
- a peptidoglycan with (L-alanyl-γ-D-glutamyl-L-lysyl-D-alanyl-D-alanine) pentapeptide + ditrans,octacis-undecaprenyldiphospho-N-acetyl-(N-acetyl-β-D-glucosaminyl)muramoyl-L-alanyl-γ-D-glutamyl-L-lysyl-D-alanyl-D-alanine → di-trans,octa-cis-undecaprenyl diphosphate + a peptidoglycan with (L-alanyl-γ-D-glutamyl-L-lysyl-D-alanyl-D-alanine) pentapeptide in the cytosol. RXN-15521, encoded by (c0183) or (c3968) or (c0102) or (c4166).